Nitrogen metabolism in Salmonella enterica subsp enterica serovar Enteritidis str 629164 26
Subsystem of AGORA2 Salmonella enterica subsp enterica serovar Enteritidis str 629164 26, a genome-scale metabolic model of Salmonella enterica subsp enterica serovar Enteritidis str 629164 26, version 2.01. It holds 3 reactions and 2 genes.

reaction | equation | compartment | EC | gene rule | PMID
nitric oxide dioxygenase | NADH + 2 Nitric oxide + 2 O2 → H+ + NAD+ + 2 Nitrate | cytosol | 1.14.12.17 | 910416.3.3859_88.peg | -
nitric oxide dioxygenase | NADPH + 2 Nitric oxide + 2 O2 → H+ + NADP+ + 2 Nitrate | cytosol | 1.14.12.17 | 910416.3.3859_88.peg | -
Ureidoglycolate hydrolase | H2O + 2 H+ + (-)-Ureidoglycolate → CO2 + glyoxylate + 2 Ammonium | cytosol | 3.5.3.19 | SEEE6426_RS40105 | -